Retinol metabolism in an organism or community that the file does not name
Subsystem of Salmonella_SEED_model (Waschina/gapseqEval), a genome-scale metabolic model of an organism or community that the file does not name. It holds 6 reactions and 7 genes.
The model file names no subsystems; reactions are grouped by the subsystem or pathway that their identifiers have in BiGG, VMH, KEGG or MetaCyc, so a group may be only a fragment of its pathway.

1. Palmitoyl-CoA:retinol O-acyltransferase, EC 2.3.1.76
   Palmitoyl-CoA + Retinol ⇌ CoA + Retinol palmitate  (cytosol_0)
   Genes: 6666666.524383.peg.2378

2. Acyl-CoA:retinol O-acyltransferase, EC 2.3.1.76
   Retinol + Acyl-CoA ⇌ CoA + H+ + Retinyl ester  (cytosol_0)
   Genes: 6666666.524383.peg.2378

3. Retinol:NAD+ oxidoreductase, EC 1.1.1.1, 1.1.1.105
   NAD + Retinol ⇌ NADH + H+ + Retinal  (cytosol_0)
   Genes: 6666666.524383.peg.1525 or 6666666.524383.peg.1268 or 6666666.524383.peg.4375 or 6666666.524383.peg.3694 or 6666666.524383.peg.332

4. retinal:NAD+ oxidoreductase, EC 1.2.1.36
   H2O + NAD + Retinal ⇌ NADH + 2 H+ + Tretin M  (cytosol_0)
   Genes: 6666666.524383.peg.1425

5. Palmitoyl-CoA:retinol O-acyltransferase, EC 2.3.1.76
   Palmitoyl-CoA + 11-cis-Retinol ⇌ CoA + 11-cis-Retinyl palmitate  (cytosol_0)
   Genes: 6666666.524383.peg.2378

6. retinal:NAD+ oxidoreductase, EC 1.2.1.36
   H2O + NAD + 9-cis-Retinal ⇌ NADH + 2 H+ + 9-cis-Retinoic acid  (cytosol_0)
   Genes: 6666666.524383.peg.1425

Genes: 6666666.524383.peg.2378, 6666666.524383.peg.1525, 6666666.524383.peg.1268, 6666666.524383.peg.4375, 6666666.524383.peg.3694, 6666666.524383.peg.332, 6666666.524383.peg.1425